Ascorbate and aldarate metabolism in Escherichia coli K-12
Subsystem of Escherichia_coli_K12_SEED_model (yw595/SEED), a genome-scale metabolic model of Escherichia coli K-12. It holds 4 reactions and 4 genes.
The model file names no subsystems; reactions are grouped by the subsystem or pathway that their identifiers have in BiGG, VMH, KEGG or MetaCyc, so a group may be only a fragment of its pathway.

- H2O + L-Ascorbate 6-phosphate => 3-keto-L-gulonate-6-phosphate in the cytosol. L-ascorbate 6-phosphate lactonase (EC 3.1.1.-), encoded by ulaG.
- D-Mucic acid => H2O + 5-Dehydro-4-deoxy-D-glucarate in the cytosol. D-galactarate hydro-lyase (EC 4.2.1.42), encoded by garD.
- 5-Dehydro-4-deoxy-D-glucarate <=> Pyruvate + Tartronate semialdehyde in the cytosol. 5-Dehydro-4-deoxy-D-glucarate tartronate-semialdehyde-lyase (EC 4.1.2.20), encoded by garL.
- D-Glucarate => H2O + 5-Dehydro-4-deoxy-D-glucarate in the cytosol. D-Glucarate hydro-lyase (EC 4.2.1.40), encoded by b2787orb2788.

Genes: ulaG, garD, garL, b2787orb2788